Path2Models BMID000000141506: Lipopolysaccharide biosynthesis
Organism: Prochlorococcus marinus (strain NATL1A)
4 reactions and 4 genes.
The model assigns no subsystems; reactions are grouped by the KEGG pathway of their KEGG reaction, so a group may be only a fragment of its pathway. Arrows are two-way because the pipeline did not curate directions.

1. UDP-2,3-bis(3-hydroxytetradecanoyl)glucosamine:2,3-bis-(3-hydroxytetradecanoyl)-alpha-D-glucosaminyl-1-phosphate 2,3-bis(3-hydroxytetradecanoyl)-glucosaminyltransferase, EC 2.4.1.182
   H(+) + lipid A disaccharide + UDP <=> UDP-2,3-bis(3-hydroxytetradecanoyl)-D-glucosamine(2-) + lipid X(2-)  (intracellular)
   Genes: NATL1_17611

2. (3R)-3-hydroxymyristoyl-[acyl-carrier protein]:UDP-3-O-[(3R)-3-hydroxymyristoyl]-alpha-D-glucosamine N-acetyltransferase, EC 2.3.1.191
   UDP-2,3-bis(3-hydroxytetradecanoyl)-D-glucosamine(2-) + holo-[acyl-carrier protein] <=> (3R)-3-Hydroxytetradecanoyl-[acyl-carrier protein] + UDP-3-O-[(3R)-3-hydroxytetradecanoyl]-D-glucosamine(1-)  (intracellular)
   Genes: NATL1_08271

3. (R)-3-Hydroxytetradecanoly-[acyl-carrier-protein]:UDP-N-acetyl-glucosamine 3-O-(3-hydroxytetradecanoyl)transferase, EC 2.3.1.129
   UDP-3-O-[(3R)-3-hydroxytetradecanoyl]-N-acetyl-alpha-D-glucosamine + holo-[acyl-carrier protein] <=> (3R)-3-Hydroxytetradecanoyl-[acyl-carrier protein] + UDP-N-acetyl-alpha-D-glucosamine(2-)  (intracellular)
   Genes: NATL1_17621

4. UDP-3-O-[(3R)-3-hydroxymyristoyl]-N-acetylglucosamine amidohydrolase, EC 3.5.1.108
   H2O + UDP-3-O-[(3R)-3-hydroxytetradecanoyl]-N-acetyl-alpha-D-glucosamine <=> UDP-3-O-[(3R)-3-hydroxytetradecanoyl]-D-glucosamine(1-) + acetate  (intracellular)
   Genes: NATL1_17641